Glyoxylate and dicarboxylate metabolism in an organism or community that the file does not name
Subsystem of conversion (BioSystemsUM/merlinv4_paper), a genome-scale metabolic model of an organism or community that the file does not name. It holds 3 reactions and 2 genes.
The model file names no subsystems; reactions are grouped by the subsystem or pathway that their identifiers have in BiGG, VMH, KEGG or MetaCyc, so a group may be only a fragment of its pathway.

reaction | equation | compartment | EC | gene rule | PMID
DDPGA: 4Hydroxy2oxoglutarateC5H4O6=>Pyruvate+Glyoxylate | 4 Hydroxy 2 oxoglutarate C5H4O6_C5H4O6 -> Glyoxylate_C2HO3 + Pyruvate_C3H3O3 | 4 | 4.1.3.42, 4.1.3.16 | SYNPCC7942_RS00090 | -
GLXO3r: H2OH2O+O2O2+Glyoxylate<=>H++Hydrogenperoxide+Oxalate | H2O H2O_H2O + O2 O2_O2 + Glyoxylate_C2HO3 <-> Hydrogen peroxide_H2O2 + Oxalate_C2O4 + H+_H | 4 | 1.2.3.5 | - | -
TRSARyr: H++Nicotinamideadeninedinucleotidephosphate-reduced+2-Hydroxy-3-oxopropanoate=>Nicotinamideadeninedinucleotidephosphate+(R)-Glycerate | Nicotinamide adenine dinucleotide phosphate - reduced_C21H26N7O17P3 + 2-Hydroxy-3-oxopropanoate_C3H3O4 + H+_H -> (R)-Glycerate_C3H5O4 + Nicotinamide adenine dinucleotide phosphate_C21H25N7O17P3 | 4 | - | SYNPCC7942_RS09420 | -

Genes: SYNPCC7942_RS09420, SYNPCC7942_RS00090